One subsystem of 997 (emmaatlls/git_repository_emma), a genome-scale metabolic model of an organism or community that the file does not name: 9 reactions and 9 genes.
The model file names no subsystems; reactions are grouped by the subsystem or pathway that their identifiers have in BiGG, VMH, KEGG or MetaCyc, so a group may be only a fragment of its pathway.

1. L-arginine transport via ABC system, EC 3.6.3.21
   L-Arginine [extracellular space] + ATP [cytosol] + H2O [cytosol] → ADP [cytosol] + L-Arginine [cytosol] + H+ [cytosol] + Phosphate [cytosol]
   Genes: HOBPFJ_00168 or HOBPFJ_01310 or HOBPFJ_01411 or HOBPFJ_04165 or (HOBPFJ_00168 and HOBPFJ_03744) or (HOBPFJ_03744 and HOBPFJ_04166)

2. L-asparagine transport via ABC system
   L-Asparagine [extracellular space] + ATP [cytosol] + H2O [cytosol] → ADP [cytosol] + L-Asparagine [cytosol] + H+ [cytosol] + Phosphate [cytosol]
   Genes: HOBPFJ_00168 or HOBPFJ_01310 or HOBPFJ_01411 or HOBPFJ_04165

3. Glycine transport via ABC system
   ATP [cytosol] + Glycine [extracellular space] + H2O [cytosol] → ADP [cytosol] + Glycine [cytosol] + H+ [cytosol] + Phosphate [cytosol]
   Genes: HOBPFJ_00168 or HOBPFJ_01310 or HOBPFJ_01411 or HOBPFJ_04165

4. L-lysine transport via ABC system, EC 3.6.3.21
   ATP [cytosol] + H2O [cytosol] + L-Lysine [extracellular space] → ADP [cytosol] + H+ [cytosol] + L-Lysine [cytosol] + Phosphate [cytosol]
   Genes: HOBPFJ_00168 or HOBPFJ_01310 or HOBPFJ_01411 or HOBPFJ_01414 or HOBPFJ_04165

5. PHEabc
   ATP [cytosol] + H2O [cytosol] + L-Phenylalanine [extracellular space] → ADP [cytosol] + H+ [cytosol] + L-Phenylalanine [cytosol] + Phosphate [cytosol]
   Genes: HOBPFJ_00168 or HOBPFJ_01310 or HOBPFJ_01411 or HOBPFJ_04165

6. L-serine transport via ABC system
   ATP [cytosol] + H2O [cytosol] + L-Serine [extracellular space] → ADP [cytosol] + H+ [cytosol] + Phosphate [cytosol] + L-Serine [cytosol]
   Genes: HOBPFJ_00168 or HOBPFJ_01310 or HOBPFJ_01411 or HOBPFJ_04165

7. L-threonine transport via ABC system
   ATP [cytosol] + H2O [cytosol] + L-Threonine [extracellular space] → ADP [cytosol] + H+ [cytosol] + Phosphate [cytosol] + L-Threonine [cytosol]
   Genes: HOBPFJ_00168 or HOBPFJ_01310 or HOBPFJ_01411 or HOBPFJ_04165 or (HOBPFJ_01732 and HOBPFJ_01735)

8. TRPabc
   ATP [cytosol] + H2O [cytosol] + L-Tryptophan [extracellular space] → ADP [cytosol] + H+ [cytosol] + Phosphate [cytosol] + L-Tryptophan [cytosol]
   Genes: HOBPFJ_00168 or HOBPFJ_01310 or HOBPFJ_01411 or HOBPFJ_04165

9. TYRabc
   ATP [cytosol] + H2O [cytosol] + L-Tyrosine [extracellular space] → ADP [cytosol] + H+ [cytosol] + Phosphate [cytosol] + L-Tyrosine [cytosol]
   Genes: HOBPFJ_00168 or HOBPFJ_01310 or HOBPFJ_01411 or HOBPFJ_04165

Subsystem: ATP-driven transport